EMBL GEMs Brevibacterium ravenspurgense 5401308 CCUG 53855: Alternate Carbon Metabolism
Organism: Brevibacterium ravenspurgense 5401308 CCUG 53855
55 reactions and 32 genes.
The model file names no subsystems; reactions are grouped by the subsystem or pathway that their identifiers have in BiGG, VMH, KEGG or MetaCyc, so a group may be only a fragment of its pathway.

1. 2hh24dd hydratase (2HH24DDH1)
   H2O + 2-Hydroxyhepta-2-4-dienedioate → 2,4-Dihydroxyhept-2-enedioate  (cytosol)

2. 2,4-dihydroxyhept-2-ene-1,7-dioic acid aldolase (DHEDAA), EC 4.1.2.52
   2,4-Dihydroxyhept-2-enedioate → Pyruvate + Succinic semialdehyde  (cytosol)

3. Methylisocitrate lyase (MCITL2), EC 4.1.3.30
   Methylisocitrate ⇌ Pyruvate + Succinate  (cytosol)
   Genes: WP_019174568.1

4. Propanoyl-CoA: succinate CoA-transferase (PPCSCT), EC 2.8.3.1
   Propanoyl-CoA + Succinate → Propionate (n-C3:0) + Succinyl-CoA  (cytosol)
   Genes: WP_019174347.1

5. Methylmalonyl-CoA mutase (MMM2), EC 5.4.99.2
   Succinyl-CoA → (R)-Methylmalonyl-CoA  (cytosol)

6. Methylmalonyl-CoA epimerase (MME), EC 5.1.99.1
   (R)-Methylmalonyl-CoA ⇌ (S)-Methylmalonyl-CoA  (cytosol)
   Genes: WP_019174268.1

7. Methylmalonyl-CoA decarboxylase (MMCD), EC 4.1.1.9
   H+ + (S)-Methylmalonyl-CoA → CO2 + Propanoyl-CoA  (cytosol)

8. 2-methylcitrate synthase (MCITS), EC 2.3.3.5
   H2O + Oxaloacetate + Propanoyl-CoA → 2-Methylcitrate + CoA + H+  (cytosol)

9. 2-methylcitrate dehydratase (MCITD), EC 4.2.1.79
   2-Methylcitrate → Cis-2-Methylaconitate + H2O  (cytosol)
   Genes: WP_019174567.1

10. 2-methylisocitrate dehydratase (MICITDr), EC 4.2.1.99
   Cis-2-Methylaconitate + H2O ⇌ Methylisocitrate  (cytosol)
   Genes: WP_019175232.1

11. N-acetylmuramate 6-phosphate hydrolase (ACM6PH), EC 4.2.1.126
   N-acetylmuramate 6-phosphate + H2O → N-Acetyl-D-glucosamine 6-phosphate + D-Lactate  (cytosol)

12. N-acetylmannosamine 6-phosphate epimerase (AMANAPEr), EC 5.1.3.9
   N-Acetyl-D-mannosamine 6-phosphate ⇌ N-Acetyl-D-glucosamine 6-phosphate  (cytosol)

13. N-Acetylneuraminate lyase (ACNML), EC 4.1.3.3
   N-Acetylneuraminate → N-Acetyl-D-mannosamine + Pyruvate  (cytosol)

14. N-acetyl-D-mannosamine kinase (AMANK), EC 2.7.1.60
   N-Acetyl-D-mannosamine + ATP → N-Acetyl-D-mannosamine 6-phosphate + ADP + H+  (cytosol)

15. Aldehyde dehydrogenase (phenylacetaldehyde, NAD) (ALDD19xr), EC 1.2.1.5
   H2O + NAD+ + Phenylacetaldehyde ⇌ 2 H+ + NADH + Phenylacetic acid  (cytosol)
   Genes: WP_019175762.1

16. Aldehyde dehydrogenase (propanal, NADP) (ALDD3y)
   H2O + NADP+ + Propanal → 2 H+ + NADPH + Propionate (n-C3:0)  (cytosol)
   Genes: WP_026022683.1

17. Aldehyde dehydrogenase (butanal, NAD) (ALDD4)
   Butanal + H2O + NAD+ → Butyrate (n-C4:0) + 2 H+ + NADH  (cytosol)
   Genes: WP_019175762.1

18. Butyraldehyde:ferredoxin oxidoreductase (BUTAFDOR)
   Butanal + H2O + Ferredoxin (oxidized form 4:2) ⇌ Butyrate (n-C4:0) + 3 H+ + Ferredoxin (reduced form 4:2)  (cytosol)

19. 3-methyl-2-oxopentanoate dehydrogenase (ferredoxin) (VOR3b)
   (S)-3-Methyl-2-oxopentanoate + CoA + Ferredoxin (oxidized form 4:2) ⇌ CO2 + H+ + 2-Methylbutanoyl-CoA + Ferredoxin (reduced form 4:2)  (cytosol)

20. Allantoate amidohydrolase (ALLTAMH), EC 3.5.3.9
   Allantoate + 2 H+ + 2 H2O → CO2 + 2 Ammonium + (-)-Ureidoglycolate  (cytosol)
   Genes: WP_019174782.1

21. Formyl-CoA Transferase (FORCT), EC 2.8.3.16
   Formyl-CoA + Oxalate ⇌ Formate + Oxalyl-CoA  (cytosol)
   Genes: WP_019175103.1

22. Glucosamine-6-phosphate deaminase (G6PDA), EC 3.5.99.6
   D-Glucosamine 6-phosphate + H2O → D-Fructose 6-phosphate + Ammonium  (cytosol)
   Genes: WP_019174780.1

23. Mannose-6-phosphate isomerase (MAN6PI), EC 5.3.1.8
   D-Mannose 6-phosphate ⇌ D-Fructose 6-phosphate  (cytosol)
   Genes: WP_019174680.1 or WP_019175644.1

24. Galactarate dehydratase (GALCTD), EC 4.2.1.42
   D-Galactarate → 5-Dehydro-4-deoxy-D-glucarate + H2O  (cytosol)

25. 5-dehydro-4-deoxyglucarate aldolase (GLCRAL), EC 4.1.2.20
   5-Dehydro-4-deoxy-D-glucarate → 2-Hydroxy-3-oxopropanoate + Pyruvate  (cytosol)
   Genes: WP_081499671.1

26. Tartronate semialdehyde reductase (TRSARr), EC 1.1.1.60
   2-Hydroxy-3-oxopropanoate + H+ + NADH ⇌ (R)-Glycerate + NAD+  (cytosol)

27. Glycerol kinase (GLYK), EC 2.7.1.30
   ATP + Glycerol → ADP + Glycerol 3-phosphate + H+  (cytosol)
   Genes: WP_019175201.1

28. 3-hydroxyadipyl-CoA dehydrogenase (NAD+) (HADPCOADH3), EC 1.1.1.35
   (3S)-3-Hydroxyadipyl-CoA + NAD+ ⇌ H+ + NADH + 3-Oxoadipyl-CoA  (cytosol)
   Genes: WP_019174179.1

29. Hydroxypyruvate reductase (NADH) (HPYRRx), EC 1.1.1.81
   H+ + Hydroxypyruvate + NADH → (R)-Glycerate + NAD+  (cytosol)
   Genes: WP_019174191.1 or WP_019174742.1

30. Hydroxypyruvate reductase (NADPH) (HPYRRy), EC 1.1.1.81
   H+ + Hydroxypyruvate + NADPH → (R)-Glycerate + NADP+  (cytosol)
   Genes: WP_019174191.1 or WP_019174742.1

31. Lactaldehyde dehydrogenase (LCADi), EC 1.2.1.22
   H2O + L-Lactaldehyde + NAD+ → 2 H+ + L-Lactate + NADH  (cytosol)
   Genes: WP_019175762.1 or WP_026022683.1

32. Lacaldehyde reductase (S-propane-1,2-diol forming) (LCARS), EC 1.1.1.77
   H+ + L-Lactaldehyde + NADH ⇌ (S)-Propane-1,2-diol + NAD+  (cytosol)

33. Phosphoglycolate phosphatase (PGLYCP), EC 3.1.3.18
   2-Phosphoglycolate + H2O → Glycolate + Phosphate  (cytosol)
   Genes: WP_019175011.1

34. Glycolate oxidase (GLYCTO2)
   Glycolate + Ubiquinone-8 → Glyoxylate + Ubiquinol-8  (cytosol)
   Genes: WP_019174882.1

35. Glycolate oxidase (GLYCTO3)
   Glycolate + Menaquinone 8 → Glyoxylate + Menaquinol 8  (cytosol)
   Genes: WP_019174882.1

36. Glycolate oxidase (GLYCTO4)
   2-Demethylmenaquinone 8 + Glycolate → 2-Demethylmenaquinol 8 + Glyoxylate  (cytosol)
   Genes: WP_019174882.1

37. Phosphoglucomutase (PGMT), EC 5.4.2.5
   D-Glucose 1-phosphate ⇌ D-Glucose 6-phosphate  (cytosol)
   Genes: WP_019174345.1 or WP_019175011.1 or WP_019176034.1

38. Alpha,alpha-trehalose-phosphate synthase (UDP-forming) (TRE6PS), EC 2.4.1.15
   D-Glucose 6-phosphate + UDPglucose → H+ + Alpha,alpha'-Trehalose 6-phosphate + UDP  (cytosol)
   Genes: WP_019175770.1

39. Trehalose-phosphatase (TRE6PP), EC 3.1.3.12
   H2O + Alpha,alpha'-Trehalose 6-phosphate → Phosphate + Trehalose  (cytosol)
   Genes: WP_019175771.1

40. Maltose trehalose isomerase (MTI), EC 5.4.99.16
   Trehalose ⇌ Maltose  (cytosol)

41. Amylomaltase (maltotriose) (AMALT1), EC 2.4.1.25
   Maltose + Maltotriose → D-Glucose + Maltotetraose  (cytosol)
   Genes: WP_026022789.1

42. Amylomaltase (maltotetraose) (AMALT2), EC 2.4.1.25
   Maltose + Maltotetraose → D-Glucose + Maltopentaose  (cytosol)
   Genes: WP_026022789.1

43. Amylomaltase (maltopentaose) (AMALT3), EC 2.4.1.25
   Maltose + Maltopentaose → D-Glucose + Maltohexaose  (cytosol)
   Genes: WP_026022789.1

44. Amylomaltase (maltohexaose) (AMALT4), EC 2.4.1.25
   Maltose + Maltohexaose → D-Glucose + Maltoheptaose  (cytosol)
   Genes: WP_026022789.1

45. Maltooligosyltrehalose synthase (maltopentaose) (MOTS2)
   Maltopentaose → Maltotriosyltrehalose  (cytosol)

46. Maltooligosyltrehalose trehalohydrolase (maltotriosyltrehalose) (MOTH2)
   H2O + Maltotriosyltrehalose → Maltotriose + Trehalose  (cytosol)

47. Phosphomannomutase (PMANM), EC 5.4.2.8
   D-Mannose 1-phosphate ⇌ D-Mannose 6-phosphate  (cytosol)
   Genes: WP_019175634.1 or WP_019176001.1 or WP_019176034.1

48. Mannose 6-phosphate phosphatase (MN6PP)
   H2O + D-Mannose 6-phosphate → D-Mannose + Phosphate  (cytosol)
   Genes: WP_019175334.1

49. Hexokinase (D-mannose:ATP) (HEX4), EC 2.7.1.7
   ATP + D-Mannose → ADP + H+ + D-Mannose 6-phosphate  (cytosol)

50. Phosphopentomutase 2 (deoxyribose) (PPM2), EC 5.4.2.7
   2-Deoxy-D-ribose 1-phosphate ⇌ 2-Deoxy-D-ribose 5-phosphate  (cytosol)

51. Deoxyribose-phosphate aldolase (DRPA), EC 4.1.2.4
   2-Deoxy-D-ribose 5-phosphate → Acetaldehyde + Glyceraldehyde 3-phosphate  (cytosol)
   Genes: WP_019176002.1

52. Aldehyde dehydrogenase (acetaldehyde, NAD) (ALDD2x), EC 1.2.1.5
   Acetaldehyde + H2O + NAD+ → Acetate + 2 H+ + NADH  (cytosol)
   Genes: WP_019174106.1 or WP_019174149.1 or WP_019175762.1 or WP_026022683.1

53. Aldehyde dehydrogenase (acetaldehyde, NADP) (ALDD2y), EC 1.2.1.5
   Acetaldehyde + H2O + NADP+ → Acetate + 2 H+ + NADPH  (cytosol)
   Genes: WP_026022683.1

54. Ribokinase (RBK), EC 2.7.1.15
   ATP + D-Ribose → ADP + H+ + Alpha-D-Ribose 5-phosphate  (cytosol)
   Genes: WP_081499750.1

55. UDPglucose 4-epimerase (UDPG4E), EC 5.1.3.2
   UDPglucose ⇌ UDPgalactose  (cytosol)
   Genes: WP_019176071.1

Genes: WP_019175762.1, WP_019174106.1, WP_019174149.1, WP_026022683.1, WP_019174782.1, WP_026022789.1, WP_019176002.1, WP_019175103.1, WP_019174780.1, WP_081499671.1, WP_019174882.1, WP_019175201.1, WP_019174179.1, WP_019174191.1, WP_019174742.1, WP_019174680.1, WP_019175644.1, WP_019174567.1, WP_019174568.1, WP_019175232.1, WP_019174268.1, WP_019175334.1, WP_019175011.1, WP_019174345.1, WP_019176034.1, WP_019175634.1, WP_019176001.1, WP_019174347.1, WP_081499750.1, WP_019175771.1, WP_019175770.1, WP_019176071.1